One subsystem of SRR9220105.asm1 (Gibbons-Lab/2021_microbiome_course_data), a genome-scale metabolic model of an organism or community that the file does not name: 10 reactions and 12 genes.
The model file names no subsystems; reactions are grouped by the subsystem or pathway that their identifiers have in BiGG, VMH, KEGG or MetaCyc, so a group may be only a fragment of its pathway.

1. Acetyl CoA C acyltransferase  decanoyl CoA, EC 2.3.1.16
   Acetyl-CoA + Decanoyl CoA <=> 3-Oxododecanoyl-CoA + CoA  (cytosol)
   Genes: k141_335_6
   Rhea 31183, 31184; KEGG R04742; MetaNetX MNXR95200

2. Acetyl CoA C acyltransferase  dodecanoyl CoA
   Acetyl-CoA + Dodecanoyl CoA n C120CoA <=> 3-Oxotetradecanoyl-CoA + CoA  (cytosol)
   Genes: k141_335_6
   MetaNetX MNXR95202

3. Acyl CoA dehydrogenase  decanoyl CoA, EC 1.3.99.3
   Decanoyl CoA + NAD+ <=> Trans-Dec-2-enoyl-CoA + H+ + NADH  (cytosol)
   Genes: k141_250_149
   MetaNetX MNXR95312

4. Acyl CoA dehydrogenase  dodecanoyl CoA
   Dodecanoyl CoA n C120CoA + NAD+ <=> H+ + NADH + Trans Dodec 2 enoyl CoA  (cytosol)
   Genes: k141_250_149
   MetaNetX MNXR95314

5. 3 hydroxyacyl CoA dehydratase  3 hydroxydodecanoyl CoA, EC 4.2.1.17, 4.2.1.74
   (S)-3-Hydroxydodecanoyl-CoA <=> H2O + Trans Dodec 2 enoyl CoA  (cytosol)
   Genes: k141_11_140
   Rhea 31075, 31076; KEGG R04170; MetaNetX MNXR97890

6. Acyl-CoA dehydrogenase (hexadecanoyl-CoA)
   NAD+ + Palmitoyl-CoA (n-C16:0CoA) <=> H+ + Trans-Hexadec-2-enoyl-CoA + NADH  (cytosol)
   Genes: k141_250_149 or k141_77_322
   Rhea 46072, 46073; MetaNetX MNXR95316

7. 3 hydroxyacyl CoA dehydrogenase  acetoacetyl CoA, EC 1.1.1.35
   Acetoacetyl-CoA + H+ + NADH <=> S 3 Hydroxybutyryl CoA + NAD+  (cytosol)
   Genes: k141_11_142
   Rhea 30799, 30800; KEGG R01975; MetaNetX MNXR100541

8. 3 hydroxyacyl CoA dehydratase  3 hydroxybutanoyl CoA, EC 4.2.1.150, 4.2.1.17, 4.2.1.55
   S 3 Hydroxybutyryl CoA <=> Crotonoyl-CoA + H2O  (cytosol)
   Genes: k141_11_140
   Rhea 26558, 26559; KEGG R03026; MetaNetX MNXR97883

9. 3 hydroxyacyl CoA dehydrogenase
   3-Hydroxy-2-methylpropanoate + NAD+ => H+ + S Methylmalonate semialdehyde + NADH  (cytosol)
   Genes: k141_11_142
   MetaNetX MNXR100553

10. B-ketoacyl synthetase (n-C14:0), EC 2.3.1.41
   Acetyl-CoA + 17 H+ + 6 Malonyl CoA + 12 NADPH => 6 CO2 + 7 CoA + 5 H2O + 12 NADP+ + Tetradecanoate (n-C14:0)  (cytosol)
   Genes: (k141_11_64 and k141_401_436 and k141_401_437 and k141_401_438 and k141_401_440) or (k141_250_14 and k141_301_89 and k141_401_436 and k141_401_437 and k141_401_438 and k141_401_440)
   MetaNetX MNXR100917

Genes: k141_335_6, k141_250_149, k141_77_322, k141_11_140, k141_11_142, k141_11_64, k141_401_436, k141_401_437, k141_401_438, k141_401_440, k141_250_14, k141_301_89

Subsystem: Lipids